EMBL GEMs Prevotella aff ruminicola Tc2 24 TC2 24: Fatty acid activation
Organism: Prevotella aff ruminicola Tc2 24 TC2 24
3 reactions and 2 genes.
The model file names no subsystems; reactions are grouped by the subsystem or pathway that their identifiers have in BiGG, VMH, KEGG or MetaCyc, so a group may be only a fragment of its pathway.

1. Fatty acid  CoA ligase  hexadecanoate (FACOAL160), EC 6.2.1.3
   ATP + CoA + Hexadecanoate (n-C16:0) → AMP + Palmitoyl-CoA (n-C16:0CoA) + Diphosphate  (cytosol)
   Genes: WP_091915869.1 or WP_091917027.1

2. Fatty acid  CoA ligase  hexadecenoate (FACOAL161)
   ATP + CoA + Hexadecenoate (n-C16:1) → AMP + Hexadecenoyl-CoA (n-C16:1CoA) + Diphosphate  (cytosol)
   Genes: WP_091915869.1

3. Fatty acid  CoA ligase  octadecenoate (FACOAL181)
   ATP + CoA + Octadecenoate (n-C18:1) → AMP + Octadecenoyl-CoA (n-C18:1CoA) + Diphosphate  (cytosol)
   Genes: WP_091915869.1

Genes: WP_091915869.1, WP_091917027.1